AGORA 1.03 Parabacteroides goldsteinii dnLKV18: Biotin metabolism
Organism: Parabacteroides goldsteinii dnLKV18
16 reactions and 12 genes.

1. 8-amino-7-oxononanoate synthase (AOXSr), EC 2.3.1.47
   L-alanine + H+ + Pimeloyl-CoA ⇌ 8-Amino-7-oxononanoate + CO2 + CoA  (cytosol)
   Genes: g.31352.CDS.1924 or g.31352.CDS.2329

2. adenosylmethionine-8-amino-7-oxononanoate transaminase (AMAOTr), EC 2.6.1.62
   8-Amino-7-oxononanoate + S-Adenosyl-L-methionine ⇌ S-Adenosyl-4-methylthio-2-oxobutanoate + 7,8-Diaminononanoate  (cytosol)
   Genes: 1235789.3.peg.2277

3. dethiobiotin synthase (DBTS), EC 6.3.3.3
   ATP + CO2 + 7,8-Diaminononanoate → ADP + Dethiobiotin + 3 H+ + phosphate  (cytosol)
   Genes: 1235789.3.peg.2281

4. Biotin synthase (BTS4), EC 2.8.1.6
   S-Adenosyl-L-methionine + Dethiobiotin + Sulfur → Biotin + 5-Deoxyadenosine + H+ + L-methionine  (cytosol)
   Genes: 1235789.3.peg.2276

5. 8-amino-7-oxononanoate synthase (pimeloyl-ACP) (AOXSr2), EC 2.3.1.47
   L-alanine + H+ + Pimeloyl-ACP ⇌ 8-Amino-7-oxononanoate + acyl carrier protein + CO2  (cytosol)
   Genes: 1235789.3.peg.2237 or 1235789.3.peg.2278

6. biotin-carboxyl-carrier-protein:carbon-dioxide ligase (ADP-forming) (BTNCLi)
   Holocarboxylase (biotin covalent bound to Lys residue of apoC) + ATP + Bicarbonate → ADP + Carboxybiotin-carboxyl-carrier protein + H+ + phosphate  (cytosol)
   Genes: g.31352.CDS.1323 and unknown gene and g.31352.CDS.1244 and unknown gene

7. Biotinidase (Biotin) (BTND1), EC 3.5.1.12
   Biocytin + H2O → Biotin + L-lysinium(1+)  (cytosol)
   Genes: g.31352.CDS.4795

8. Malonyl-CoA condensation catalyzed by FabH (MALCOACD)
   H+ + Malonyl-[acyl-carrier protein] + Malonyl-CoA methyl ester → 3-ketoglutaryl-ACP methyl ester + CO2 + CoA  (cytosol)
   Genes: 1235789.3.peg.2280

9. 3-ketoacyl-ACP-reductase (FabG) (3OAACPR1)
   3-ketoglutaryl-ACP methyl ester + H+ + NADPH → 3-hydroxyglutaryl-ACP methyl ester + NADP+  (cytosol)
   Genes: 1235789.3.peg.2280

10. 3-hydroxyacyl-ACP-dehydratase (FabZ) (3HACPR1)
   3-hydroxyglutaryl-ACP methyl ester → Enoylglutaryl-ACP methyl ester + H2O  (cytosol)
   Genes: 1235789.3.peg.2280

11. Enoyl-ACP-reductase (FabI) (EACPR1)
   Enoylglutaryl-ACP methyl ester + H+ + NADPH → Glutaryl-ACP methyl ester + NADP+  (cytosol)
   Genes: 1235789.3.peg.2280

12. Glutaryl-ACP condensation catalyzed by FabB or FabF (GACPCD)
   Glutaryl-ACP methyl ester + H+ + Malonyl-[acyl-carrier protein] → 3-ketopimeloyl-ACP methyl ester + acyl carrier protein + CO2  (cytosol)
   Genes: 1235789.3.peg.2280

13. 3-ketoacyl-ACP-reductase (FabG) (3OAACPR2)
   3-ketopimeloyl-ACP methyl ester + H+ + NADPH → 3-hydroxypimeloyl-ACP methyl ester + NADP+  (cytosol)
   Genes: 1235789.3.peg.2280

14. 3-hydroxyacyl-ACP-dehydratase (FabZ) (3HACPR2)
   3-hydroxypimeloyl-ACP methyl ester → Enoylpimeloyl-ACP methyl ester + H2O  (cytosol)
   Genes: 1235789.3.peg.2280

15. Enoyl-ACP-reductase (FabI) (EACPR2)
   Enoylpimeloyl-ACP methyl ester + H+ + NADPH → NADP+ + Pimeloyl-ACP methyl ester  (cytosol)
   Genes: 1235789.3.peg.2280

16. Cleavage of ester from pimeloyl-ACP methyl ester (BioH) (PMACPME)
   H2O + Pimeloyl-ACP methyl ester → H+ + methanol + Pimeloyl-ACP  (cytosol)
   Genes: 1235789.3.peg.2279